One subsystem of 717960.3 (emmamglass/Bacterial_Pathogens_GENRE_Database), a genome-scale metabolic model of Faecalitalea cylindroides T2-87: 4 reactions and 5 genes.
The model file names no subsystems; reactions are grouped by the subsystem or pathway that their identifiers have in BiGG, VMH, KEGG or MetaCyc, so a group may be only a fragment of its pathway.
The model names genes by KEGG entries, such as mig:Metig_1419. These are probably homologs, not this organism's own genes.

- Ethyne + H2O + ATP + H+ + Reducedferredoxin ⇌ Ethylene + ADP + Phosphate + Oxidizedferredoxin in the cytosol. Reduced Ferredoxin:Acetylene Oxidoreductase (Atp-Hydrolysing) (EC 1.18.6.1), encoded by mig:Metig_1419 or mig:Metig_1207.
- cis-3-Chloro-2-propene-1-ol + NAD ⇌ cis-3-Chloroallyl aldehyde + NADH + H+ in the cytosol. cis-3-Chloro-2-propene-1-ol:NAD+ oxidoreductase (EC 1.1.1.1), encoded by euc:EC1_04010 or eel:EUBELI_01490.
- H2O + cis-3-Chloroallyl aldehyde → cis-3-Chloroacrylic acid + 3 H+ in the cytosol. rxn06890 (EC 1.2.1.3), encoded by euc:EC1_04020.
- 2-Chloroethanal + H2O + NAD ⇌ Chloroacetic acid + NADH + 2 H+ in the cytosol. Chloroacetaldehyde:NAD+ oxidoreductase (EC 1.2.1.-, 1.2.1.3), encoded by euc:EC1_04020.

Subsystem: Chloroalkane and chloroalkene degradation